Butanoate metabolism in Homo sapiens
Subsystem of recon2 (ImNotaGit/MTA), a genome-scale metabolic model of Homo sapiens. It holds 3 reactions and 9 genes.

reaction | equation | compartment | EC | gene rule | PMID
acyl-CoA dehydrogenase (butanoyl-CoA), mitochondrial | FAD + Butanoyl-CoA -> crotonoyl-CoA(4-) + FADH2 | mitochondrion | 1.3.99.2 | (ACAD10) or (ACADSB) or (ACADS) or (ACADM) or (ACAD11) or (ACAD8) or (ACAD9) | 2565344
3-hydroxybutyryl-CoA dehydratase, mitochondrial | H2O + crotonoyl-CoA(4-) <-> (R)-3-hydroxybutanoyl-CoA(4-) | mitochondrion | 4.2.1.55 | ECHDC2 | 9073515
(R)-3-Hydroxybutanoate:NAD+ oxidoreductase | NAD+ + (R)-3-hydroxybutyrate <-> H+ + NADH + acetoacetate | mitochondrion | 1.1.1.30 | (BDH1) or (BDH1) or (BDH1) | 1639787, 8679568